One subsystem of BiGGr 562_28203, a genome-scale metabolic model of Escherichia coli (genome 562.28203): 275 reactions and 7 genes (part 1 of 2).
The model file names no subsystems; reactions are grouped by the subsystem or pathway that their identifiers have in BiGG, VMH, KEGG or MetaCyc, so a group may be only a fragment of its pathway.

reaction | equation | compartment | EC | gene rule | PMID
meso-2,6-Diaminoheptanedioate transport via diffusion (extracellular to periplasm) | meso-2,6-diaminopimelic acid dizwitterion [extracellular space] <=> meso-2,6-diaminopimelic acid dizwitterion [periplasm] | several | - | KMDMHLFH_00276 or KMDMHLFH_01019 or KMDMHLFH_01463 or KMDMHLFH_02299 | -
3-hydroxycinnamic acid transport via diffusion (extracellular to periplasm) | trans-3-coumarate [extracellular space] <=> trans-3-coumarate [periplasm] | several | - | KMDMHLFH_00276 or KMDMHLFH_01019 or KMDMHLFH_01463 or KMDMHLFH_02299 | -
3-(3-hydroxyphenyl)propionate transport via diffusion (extracellular to periplasm) | 3-(3-hydroxyphenyl)propanoate [extracellular space] <=> 3-(3-hydroxyphenyl)propanoate [periplasm] | several | - | KMDMHLFH_01019 or KMDMHLFH_01463 or KMDMHLFH_02299 or KMDMHLFH_00276 | -
Acetate transport via diffusion (extracellular to periplasm) | acetate [extracellular space] <=> acetate [periplasm] | several | - | KMDMHLFH_00276 or KMDMHLFH_01019 or KMDMHLFH_01463 or KMDMHLFH_02299 | -
acetaldehyde transport via diffusion (extracellular to periplasm) | acetaldehyde [extracellular space] <=> acetaldehyde [periplasm] | several | - | KMDMHLFH_00276 or KMDMHLFH_01019 or KMDMHLFH_01463 or KMDMHLFH_02299 | -
N-acetyl-D-mannosamine transport via diffusion (extracellular to periplasm) | N-acetyl-D-mannosamine [extracellular space] <=> N-acetyl-D-mannosamine [periplasm] | several | - | KMDMHLFH_02299 or KMDMHLFH_00276 or KMDMHLFH_01019 or KMDMHLFH_01463 | -
N-acetylmuramate transport via diffusion (extracellular to periplasm) | N-Acetylmuramate [extracellular space] => N-Acetylmuramate [periplasm] | several | - | KMDMHLFH_00276 or KMDMHLFH_01019 or KMDMHLFH_01463 or KMDMHLFH_02299 | -
L-glutamate transport via diffusion (extracellular to periplasm) | L-glutamate(1-) [extracellular space] <=> L-glutamate(1-) [periplasm] | several | - | KMDMHLFH_00276 or KMDMHLFH_01019 or KMDMHLFH_01463 or KMDMHLFH_02299 | -
Glycine transport via diffusion (extracellular to periplasm) | glycine [extracellular space] <=> glycine [periplasm] | several | - | KMDMHLFH_00276 or KMDMHLFH_01019 or KMDMHLFH_01463 or KMDMHLFH_02299 | -
Glyceraldehyde transport via diffusion (extracellular to periplasm) | D-glyceraldehyde [extracellular space] <=> D-glyceraldehyde [periplasm] | several | - | KMDMHLFH_00276 or KMDMHLFH_01019 or KMDMHLFH_01463 or KMDMHLFH_02299 | -
Glycine betaine transport via diffusion (extracellular to periplasm) | glycine betaine [extracellular space] <=> glycine betaine [periplasm] | several | - | KMDMHLFH_00276 or KMDMHLFH_01019 or KMDMHLFH_01463 or KMDMHLFH_02299 | -
glycerol transport via diffusion (extracellular to periplasm) | glycerol [extracellular space] <=> glycerol [periplasm] | several | - | KMDMHLFH_00276 or KMDMHLFH_01019 or KMDMHLFH_01463 or KMDMHLFH_02299 | -
Glycerol-3-phosphate transport via diffusion (extracellular to periplasm) | sn-glycerol 3-phosphate(2-) [extracellular space] <=> sn-glycerol 3-phosphate(2-) [periplasm] | several | - | KMDMHLFH_00276 or KMDMHLFH_01019 or KMDMHLFH_01463 or KMDMHLFH_02299 | -
glycolate transport via diffusion (extracellular to periplasm) | glycolate [extracellular space] <=> glycolate [periplasm] | several | - | KMDMHLFH_00276 or KMDMHLFH_01019 or KMDMHLFH_01463 or KMDMHLFH_02299 | -
GTP transport via diffusion (extracellular to periplasm) | GTP(4-) [extracellular space] <=> GTP(4-) [periplasm] | several | - | KMDMHLFH_01463 or KMDMHLFH_02299 or KMDMHLFH_00276 or KMDMHLFH_01019 | -
proton transport via diffusion (extracellular to periplasm) | hydron [extracellular space] <=> hydron [periplasm] | several | - | KMDMHLFH_00276 or KMDMHLFH_01019 or KMDMHLFH_01463 or KMDMHLFH_02299 | -
hydrogen transport via diffusion (extracellular to periplasm) | dihydrogen [extracellular space] <=> dihydrogen [periplasm] | several | - | KMDMHLFH_00276 or KMDMHLFH_01019 or KMDMHLFH_01463 or KMDMHLFH_02299 | -
H2O transport via diffusion (extracellular to periplasm) | water [extracellular space] <=> water [periplasm] | several | - | KMDMHLFH_01435 or KMDMHLFH_01041 or KMDMHLFH_02299 or KMDMHLFH_00276 or KMDMHLFH_01463 or KMDMHLFH_01019 | -
1,5-Diaminopentane transport via diffusion (extracellular to periplasm) | cadaverine(2+) [extracellular space] <=> cadaverine(2+) [periplasm] | several | - | KMDMHLFH_00276 or KMDMHLFH_01019 or KMDMHLFH_01463 or KMDMHLFH_02299 | -
(S)-Propane-1,2-diol transport via diffusion (extracellular to periplasm) | (S)-propane-1,2-diol [extracellular space] <=> (S)-propane-1,2-diol [periplasm] | several | - | KMDMHLFH_00276 or KMDMHLFH_01019 or KMDMHLFH_01463 or KMDMHLFH_02299 | -
2-dehydro-3-deoxy-D-gluconate transport via diffusion (extracellular to periplasm) | 2-dehydro-3-deoxy-D-gluconate [extracellular space] <=> 2-dehydro-3-deoxy-D-gluconate [periplasm] | several | - | KMDMHLFH_00276 or KMDMHLFH_01019 or KMDMHLFH_01463 or KMDMHLFH_02299 | -
D-galacturonate transport via diffusion (extracellular to periplasm) | aldehydo-D-galacturonate [extracellular space] <=> aldehydo-D-galacturonate [periplasm] | several | - | KMDMHLFH_00276 or KMDMHLFH_01019 or KMDMHLFH_01463 or KMDMHLFH_02299 | -
D-galactose transport via diffusion (extracellular to periplasm) | alpha-D-galactose [extracellular space] <=> alpha-D-galactose [periplasm] | several | - | KMDMHLFH_00276 or KMDMHLFH_01019 or KMDMHLFH_01463 or KMDMHLFH_02299 | -
D-galactarte transport via diffusion (extracellular to periplasm) | galactarate(2-) [extracellular space] <=> galactarate(2-) [periplasm] | several | - | KMDMHLFH_00276 or KMDMHLFH_01019 or KMDMHLFH_01463 or KMDMHLFH_02299 | -
D-galactonate transport via diffusion (extracellular to periplasm) | D-galactonate [extracellular space] <=> D-galactonate [periplasm] | several | - | KMDMHLFH_00276 or KMDMHLFH_01019 or KMDMHLFH_01463 or KMDMHLFH_02299 | -
Galactitol transport via diffusion (extracellular to periplasm) | galactitol [extracellular space] <=> galactitol [periplasm] | several | - | KMDMHLFH_00276 or KMDMHLFH_01019 or KMDMHLFH_01463 or KMDMHLFH_02299 | -
D-glucosamine transport via diffusion (extracellular to periplasm) | 2-ammonio-2-deoxy-D-glucopyranose [extracellular space] <=> 2-ammonio-2-deoxy-D-glucopyranose [periplasm] | several | - | KMDMHLFH_00276 or KMDMHLFH_01019 or KMDMHLFH_01463 or KMDMHLFH_02299 | -
gamma-butyrobetaine transport via diffusion (extracellular to periplasm) | 4-(trimethylammonio)butanoate [extracellular space] <=> 4-(trimethylammonio)butanoate [periplasm] | several | - | KMDMHLFH_00276 or KMDMHLFH_01019 or KMDMHLFH_01463 or KMDMHLFH_02299 | -
Indole transport via diffusion (extracellular to periplasm) | 3H-indole [extracellular space] <=> 3H-indole [periplasm] | several | - | KMDMHLFH_00276 or KMDMHLFH_01019 or KMDMHLFH_01463 or KMDMHLFH_02299 | -
L-lactate transport via diffusion (extracellular to periplasm) | (S)-lactate [extracellular space] <=> (S)-lactate [periplasm] | several | - | KMDMHLFH_01019 or KMDMHLFH_01463 or KMDMHLFH_02299 or KMDMHLFH_00276 | -
L-histidine transport via diffusion (extracellular to periplasm) | L-histidine zwitterion [extracellular space] <=> L-histidine zwitterion [periplasm] | several | - | KMDMHLFH_00276 or KMDMHLFH_01019 or KMDMHLFH_01463 or KMDMHLFH_02299 | -
Hexanoate transport via diffusion (extracellular to periplasm) | hexanoate [extracellular space] <=> hexanoate [periplasm] | several | - | KMDMHLFH_00276 or KMDMHLFH_01019 or KMDMHLFH_01463 or KMDMHLFH_02299 | -
Hypoxanthine transport via diffusion (extracellular to periplasm) | hypoxanthine [extracellular space] <=> hypoxanthine [periplasm] | several | - | KMDMHLFH_02299 or KMDMHLFH_00276 or KMDMHLFH_01019 or KMDMHLFH_01463 | -
L-idonate transport via diffusion (extracellular to periplasm) | L-idonate [extracellular space] <=> L-idonate [periplasm] | several | - | KMDMHLFH_00276 or KMDMHLFH_01019 or KMDMHLFH_01463 or KMDMHLFH_02299 | -
L-isoleucine transport via diffusion (extracellular to periplasm) | L-isoleucine zwitterion [extracellular space] <=> L-isoleucine zwitterion [periplasm] | several | - | KMDMHLFH_00276 or KMDMHLFH_01019 or KMDMHLFH_01463 or KMDMHLFH_02299 | -
inositol transport via diffusion (extracellular to periplasm) | myo-inositol [extracellular space] <=> myo-inositol [periplasm] | several | - | KMDMHLFH_00276 or KMDMHLFH_01019 or KMDMHLFH_01463 or KMDMHLFH_02299 | -
potassium transport via diffusion (extracellular to periplasm) | potassium(1+) [extracellular space] <=> potassium(1+) [periplasm] | several | - | KMDMHLFH_00276 or KMDMHLFH_01019 or KMDMHLFH_01463 or KMDMHLFH_02299 | -
D-glucarate transport via diffusion (extracellular to periplasm) | D-glucarate(2-) [extracellular space] <=> D-glucarate(2-) [periplasm] | several | - | KMDMHLFH_00276 or KMDMHLFH_01019 or KMDMHLFH_01463 or KMDMHLFH_02299 | -
D-gluconate transport via diffusion (extracellular to periplasm) | D-gluconate [extracellular space] <=> D-gluconate [periplasm] | several | - | KMDMHLFH_00276 or KMDMHLFH_01019 or KMDMHLFH_01463 or KMDMHLFH_02299 | -
D-glucuronat transport via diffusion (extracellular to periplasm) | D-glucopyranuronate [extracellular space] <=> D-glucopyranuronate [periplasm] | several | - | KMDMHLFH_00276 or KMDMHLFH_01019 or KMDMHLFH_01463 or KMDMHLFH_02299 | -
L-glutamine transport via diffusion (extracellular to periplasm) | L-glutamine [extracellular space] <=> L-glutamine [periplasm] | several | - | KMDMHLFH_01019 or KMDMHLFH_01463 or KMDMHLFH_02299 or KMDMHLFH_00276 | -
oxygen transport via diffusion (extracellular to periplasm) | dioxygen [extracellular space] <=> dioxygen [periplasm] | several | - | KMDMHLFH_00276 or KMDMHLFH_01019 or KMDMHLFH_01463 or KMDMHLFH_02299 | -
Octanoate transport via diffusion (extracellular to periplasm) | octanoate [extracellular space] <=> octanoate [periplasm] | several | - | KMDMHLFH_00276 or KMDMHLFH_01019 or KMDMHLFH_01463 or KMDMHLFH_02299 | -
D-lactate transport via diffusion (extracellular to periplasm) | (R)-lactate [extracellular space] <=> (R)-lactate [periplasm] | several | - | KMDMHLFH_00276 or KMDMHLFH_01019 or KMDMHLFH_01463 or KMDMHLFH_02299 | -
ornithine transport via diffusion (extracellular to periplasm) | L-ornithinium(1+) [extracellular space] <=> L-ornithinium(1+) [periplasm] | several | - | KMDMHLFH_00276 or KMDMHLFH_01019 or KMDMHLFH_01463 or KMDMHLFH_02299 | -
fructoselysine transporter via diffusion (extracellular) | fructosyllysine(1+) [extracellular space] <=> fructosyllysine(1+) [periplasm] | several | - | KMDMHLFH_00276 or KMDMHLFH_01019 or KMDMHLFH_01463 or KMDMHLFH_02299 | -
L-aspartate transport via diffusion (extracellular to periplasm) | L-aspartate(1-) [extracellular space] <=> L-aspartate(1-) [periplasm] | several | - | KMDMHLFH_00276 or KMDMHLFH_01019 or KMDMHLFH_01463 or KMDMHLFH_02299 | -
L-phenylalanine transport via diffusion (extracellular to periplasm) | L-phenylalanine zwitterion [extracellular space] <=> L-phenylalanine zwitterion [periplasm] | several | - | KMDMHLFH_00276 or KMDMHLFH_01019 or KMDMHLFH_01463 or KMDMHLFH_02299 | -
phosphate transport via diffusion (extracellular to periplasm) | hydrogenphosphate [extracellular space] <=> hydrogenphosphate [periplasm] | several | - | KMDMHLFH_00276 or KMDMHLFH_01019 or KMDMHLFH_01463 or KMDMHLFH_02299 | -
L-rhamnose transport via diffusion (extracellular to periplasm) | L-rhamnopyranose [extracellular space] <=> L-rhamnopyranose [periplasm] | several | - | KMDMHLFH_00276 or KMDMHLFH_02299 or KMDMHLFH_01019 or KMDMHLFH_01463 | -
Lactose transport via diffusion (extracellular to periplasm) | lactose [extracellular space] <=> lactose [periplasm] | several | - | KMDMHLFH_00276 or KMDMHLFH_01019 or KMDMHLFH_01463 or KMDMHLFH_02299 | -
L-leucine transport via diffusion (extracellular to periplasm) | L-leucine zwitterion [extracellular space] <=> L-leucine zwitterion [periplasm] | several | - | KMDMHLFH_00276 or KMDMHLFH_01019 or KMDMHLFH_01463 or KMDMHLFH_02299 | -
L-lysine transport via diffusion (extracellular to periplasm) | L-lysinium(1+) [extracellular space] <=> L-lysinium(1+) [periplasm] | several | - | KMDMHLFH_00276 or KMDMHLFH_01019 or KMDMHLFH_01463 or KMDMHLFH_02299 | -
L-Lyxose transport via diffusion (extracellular to periplasm) | L-lyxopyranose [extracellular space] <=> L-lyxopyranose [periplasm] | several | - | KMDMHLFH_00276 or KMDMHLFH_01019 or KMDMHLFH_01463 or KMDMHLFH_02299 | -
D-mannose transport via diffusion (extracellular to periplasm) | D-mannopyranose [extracellular space] <=> D-mannopyranose [periplasm] | several | - | KMDMHLFH_00276 or KMDMHLFH_01019 or KMDMHLFH_01463 or KMDMHLFH_02299 | -
Mannose 6-phosphate transport via diffusion (extracellular to periplasm) | alpha-D-mannose 6-phosphate(2-) [extracellular space] <=> alpha-D-mannose 6-phosphate(2-) [periplasm] | several | - | KMDMHLFH_02299 or KMDMHLFH_00276 or KMDMHLFH_01019 or KMDMHLFH_01463 | -
melibiose transport via diffusion (extracellular to periplasm) | melibiose [extracellular space] <=> melibiose [periplasm] | several | - | KMDMHLFH_00276 or KMDMHLFH_01019 or KMDMHLFH_01463 or KMDMHLFH_02299 | -
Dimethyl sulfoxide transport via diffusion (extracellular to periplasm) | dimethyl sulfoxide [extracellular space] <=> dimethyl sulfoxide [periplasm] | several | - | KMDMHLFH_00276 or KMDMHLFH_01019 or KMDMHLFH_01463 or KMDMHLFH_02299 | -
D-fructose transport via diffusion (extracellular to periplasm) | beta-D-fructofuranose [extracellular space] <=> beta-D-fructofuranose [periplasm] | several | - | KMDMHLFH_00276 or KMDMHLFH_01019 or KMDMHLFH_01463 or KMDMHLFH_02299 | -
L-fucose transport via diffusion (extracellular to periplasm) | alpha-L-fucose [extracellular space] <=> alpha-L-fucose [periplasm] | several | - | KMDMHLFH_00276 or KMDMHLFH_01019 or KMDMHLFH_01463 or KMDMHLFH_02299 | -
Fumarate transport via diffusion (extracellular to periplasm) | fumarate(2-) [extracellular space] <=> fumarate(2-) [periplasm] | several | - | KMDMHLFH_00276 or KMDMHLFH_01019 or KMDMHLFH_01463 or KMDMHLFH_02299 | -
iron (II) transport via diffusion (extracellular to periplasm) | iron(2+) [extracellular space] <=> iron(2+) [periplasm] | several | - | KMDMHLFH_01463 or KMDMHLFH_02299 or KMDMHLFH_00276 or KMDMHLFH_01019 | -
NMN transport via diffusion (extracellular to periplasm) | NMN(-) [extracellular space] <=> NMN(-) [periplasm] | several | - | KMDMHLFH_00276 or KMDMHLFH_01019 or KMDMHLFH_01463 or KMDMHLFH_02299 | -
nitrite transport via diffusion (extracellular to periplasm) | nitrite [extracellular space] <=> nitrite [periplasm] | several | - | KMDMHLFH_00276 or KMDMHLFH_01019 or KMDMHLFH_01463 or KMDMHLFH_02299 | -
23cAMP transport via diffusion (extracellular to periplasm) | 2',3'-cyclic AMP(1-) [extracellular space] <=> 2',3'-cyclic AMP(1-) [periplasm] | several | - | KMDMHLFH_00276 or KMDMHLFH_01019 or KMDMHLFH_01463 or KMDMHLFH_02299 | -
23cCMP transport via diffusion (extracellular to periplasm) | 2',3'-cyclic CMP(1-) [extracellular space] <=> 2',3'-cyclic CMP(1-) [periplasm] | several | - | KMDMHLFH_00276 or KMDMHLFH_01019 or KMDMHLFH_01463 or KMDMHLFH_02299 | -
23cUMP transport via diffusion (extracellular to periplasm) | 2',3'-cyclic UMP(1-) [extracellular space] <=> 2',3'-cyclic UMP(1-) [periplasm] | several | - | KMDMHLFH_00276 or KMDMHLFH_01019 or KMDMHLFH_01463 or KMDMHLFH_02299 | -
23cGMP transport via diffusion (extracellular to periplasm) | 2',3'-cyclic GMP(1-) [extracellular space] <=> 2',3'-cyclic GMP(1-) [periplasm] | several | - | KMDMHLFH_00276 or KMDMHLFH_01019 or KMDMHLFH_01463 or KMDMHLFH_02299 | -
3AMP transport via diffusion (extracellular to periplasm) | 3'-AMP(2-) [extracellular space] <=> 3'-AMP(2-) [periplasm] | several | - | KMDMHLFH_00276 or KMDMHLFH_01019 or KMDMHLFH_01463 or KMDMHLFH_02299 | -
3CMP transport via diffusion (extracellular to periplasm) | 3'-CMP(2-) [extracellular space] <=> 3'-CMP(2-) [periplasm] | several | - | KMDMHLFH_00276 or KMDMHLFH_01019 or KMDMHLFH_01463 or KMDMHLFH_02299 | -
GDP transport via diffusion (extracellular to periplasm) | GDP(3-) [extracellular space] <=> GDP(3-) [periplasm] | several | - | KMDMHLFH_01019 or KMDMHLFH_01463 or KMDMHLFH_02299 or KMDMHLFH_00276 | -
Trimethylamine transport via diffusion (extracellular to periplasm) | trimethylammonium [extracellular space] <=> trimethylammonium [periplasm] | several | - | KMDMHLFH_00276 or KMDMHLFH_01019 or KMDMHLFH_01463 or KMDMHLFH_02299 | -
Trimethylamine N-oxide transport via diffusion (extracellular to periplasm) | trimethylamine N-oxide [extracellular space] <=> trimethylamine N-oxide [periplasm] | several | - | KMDMHLFH_00276 or KMDMHLFH_01019 or KMDMHLFH_01463 or KMDMHLFH_02299 | -
trehalose transport via diffusion (extracellular to periplasm) | alpha,alpha-trehalose [extracellular space] <=> alpha,alpha-trehalose [periplasm] | several | - | KMDMHLFH_00276 or KMDMHLFH_01019 or KMDMHLFH_01463 or KMDMHLFH_02299 | -
L-tryptophan transport via diffusion (extracellular to periplasm) | L-tryptophan zwitterion [extracellular space] <=> L-tryptophan zwitterion [periplasm] | several | - | KMDMHLFH_00276 or KMDMHLFH_01019 or KMDMHLFH_01463 or KMDMHLFH_02299 | -
Pantothenate transport via diffusion (extracellular to periplasm) | (R)-pantothenate [extracellular space] <=> (R)-pantothenate [periplasm] | several | - | KMDMHLFH_00276 or KMDMHLFH_01019 or KMDMHLFH_01463 or KMDMHLFH_02299 | -
Thiosulfate transport via diffusion (extracellular to periplasm) | Thiosulfate [extracellular space] <=> Thiosulfate [periplasm] | several | - | KMDMHLFH_00276 or KMDMHLFH_01019 or KMDMHLFH_01463 or KMDMHLFH_02299 | -
L-tyrosine transport via diffusion (extracellular to periplasm) | L-tyrosine [extracellular space] <=> L-tyrosine [periplasm] | several | - | KMDMHLFH_00276 or KMDMHLFH_01019 or KMDMHLFH_01463 or KMDMHLFH_02299 | -
uracil transport via diffusion (extracellular to periplasm) | uracil [extracellular space] <=> uracil [periplasm] | several | - | KMDMHLFH_00276 or KMDMHLFH_01019 or KMDMHLFH_01463 or KMDMHLFH_02299 | -
Urea transport via diffusion (extracellular to periplasm) | carbamimidic acid [extracellular space] <=> carbamimidic acid [periplasm] | several | - | KMDMHLFH_00276 or KMDMHLFH_01019 or KMDMHLFH_01463 or KMDMHLFH_02299 | -
ethanesulfonate transport via diffusion (extracellular to periplasm) | ethanesulfonate [extracellular space] <=> ethanesulfonate [periplasm] | several | - | KMDMHLFH_00276 or KMDMHLFH_01019 or KMDMHLFH_01463 or KMDMHLFH_02299 | -
butanesulfonate transport via diffusion (extracellular to periplasm) | butane-1-sulfonate [extracellular space] <=> butane-1-sulfonate [periplasm] | several | - | KMDMHLFH_00276 or KMDMHLFH_01019 or KMDMHLFH_01463 or KMDMHLFH_02299 | -
lipoate transport via diffusion (extracellular to periplasm) | (R)-lipoic acid [extracellular space] <=> (R)-lipoic acid [periplasm] | several | - | KMDMHLFH_01463 or KMDMHLFH_02299 or KMDMHLFH_01019 or KMDMHLFH_00276 | -
L-valine transport via diffusion (extracellular to periplasm) | L-valine zwitterion [extracellular space] <=> L-valine zwitterion [periplasm] | several | - | KMDMHLFH_00276 or KMDMHLFH_01019 or KMDMHLFH_01463 or KMDMHLFH_02299 | -
xanthine transport via diffusion (extracellular to periplasm) | 7H-xanthine [extracellular space] <=> 7H-xanthine [periplasm] | several | - | KMDMHLFH_00276 or KMDMHLFH_01019 or KMDMHLFH_01463 or KMDMHLFH_02299 | -
D-xylose transport via diffusion (extracellular to periplasm) | D-xylopyranose [extracellular space] <=> D-xylopyranose [periplasm] | several | - | KMDMHLFH_00276 or KMDMHLFH_01019 or KMDMHLFH_01463 or KMDMHLFH_02299 | -
3-phenylpropionate transport via diffusion (extracellular to periplasm) | 3-phenylpropionate [extracellular space] <=> 3-phenylpropionate [periplasm] | several | - | KMDMHLFH_00276 or KMDMHLFH_01019 or KMDMHLFH_01463 or KMDMHLFH_02299 | -
4-aminobutyrate transport via diffusion (extracellular to periplasm) | gamma-aminobutyric acid [extracellular space] <=> gamma-aminobutyric acid [periplasm] | several | - | KMDMHLFH_00276 or KMDMHLFH_01019 or KMDMHLFH_01463 or KMDMHLFH_02299 | -
Phosphonate transport via diffusion (extracellular to periplasm) | hydrogenphosphite [extracellular space] <=> hydrogenphosphite [periplasm] | several | - | KMDMHLFH_00276 or KMDMHLFH_01019 or KMDMHLFH_01463 or KMDMHLFH_02299 | -
beta D-galactose transport via diffusion (extracellular to periplasm) | beta-D-galactose [extracellular space] <=> beta-D-galactose [periplasm] | several | - | KMDMHLFH_02299 or KMDMHLFH_00276 or KMDMHLFH_01019 or KMDMHLFH_01463 | -
putrescine transport via diffusion (extracellular to periplasm) | 1,4-butanediammonium [extracellular space] <=> 1,4-butanediammonium [periplasm] | several | - | KMDMHLFH_00276 or KMDMHLFH_01019 or KMDMHLFH_01463 or KMDMHLFH_02299 | -
pyruvate transport via diffusion (extracellular to periplasm) | pyruvate [extracellular space] <=> pyruvate [periplasm] | several | - | KMDMHLFH_00276 or KMDMHLFH_01019 or KMDMHLFH_01463 or KMDMHLFH_02299 | -
sulfoaceate transport via diffusion (extracellular to periplasm) | sulfonatoacetate [extracellular space] <=> sulfonatoacetate [periplasm] | several | - | KMDMHLFH_01463 or KMDMHLFH_02299 or KMDMHLFH_00276 or KMDMHLFH_01019 | -
D-serine transport via diffusion (extracellular to periplasm) | D-serine [extracellular space] <=> D-serine [periplasm] | several | - | KMDMHLFH_00276 or KMDMHLFH_01019 or KMDMHLFH_01463 or KMDMHLFH_02299 | -
L-serine transport via diffusion (extracellular to periplasm) | L-serine [extracellular space] <=> L-serine [periplasm] | several | - | KMDMHLFH_00276 or KMDMHLFH_01019 or KMDMHLFH_01463 or KMDMHLFH_02299 | -
nitric oxide transport via diffusion (extracellular to periplasm) | nitric oxide [extracellular space] <=> nitric oxide [periplasm] | several | - | KMDMHLFH_00276 or KMDMHLFH_01019 or KMDMHLFH_01463 or KMDMHLFH_02299 | -
nitrious oxide transport via diffusion (extracellular to periplasm) | dinitrogen oxide [extracellular space] <=> dinitrogen oxide [periplasm] | several | - | KMDMHLFH_00276 or KMDMHLFH_01019 or KMDMHLFH_01463 or KMDMHLFH_02299 | -
phenethylamine transport via diffusion (extracellular to periplasm) | 2-phenylethanaminium [extracellular space] <=> 2-phenylethanaminium [periplasm] | several | - | KMDMHLFH_00276 or KMDMHLFH_01019 or KMDMHLFH_01463 or KMDMHLFH_02299 | -
phenethylacetaldehyde transport via diffusion (extracellular to periplasm) | phenylacetaldehyde [extracellular space] <=> phenylacetaldehyde [periplasm] | several | - | KMDMHLFH_00276 or KMDMHLFH_01019 or KMDMHLFH_01463 or KMDMHLFH_02299 | -
N-acetyl-D-galactosamine 1-phosphate transport via diffusion (extracellular to periplasm) | N-acetyl-alpha-D-galactosamine 1-phosphate(2-) [extracellular space] <=> N-acetyl-alpha-D-galactosamine 1-phosphate(2-) [periplasm] | several | - | KMDMHLFH_00276 or KMDMHLFH_01019 or KMDMHLFH_01463 or KMDMHLFH_02299 | -
N-acetyl-D-galactosamine transport via diffusion (extracellular to periplasm) | N-acetyl-alpha-D-galactosamine [extracellular space] <=> N-acetyl-alpha-D-galactosamine [periplasm] | several | - | KMDMHLFH_00276 or KMDMHLFH_01019 or KMDMHLFH_01463 or KMDMHLFH_02299 | -
D-glucuronate 1-phosphate transport via diffusion (extracellular to periplasm) | 1-phosphonato-alpha-D-glucuronate(3-) [extracellular space] <=> 1-phosphonato-alpha-D-glucuronate(3-) [periplasm] | several | - | KMDMHLFH_00276 or KMDMHLFH_01019 or KMDMHLFH_01463 or KMDMHLFH_02299 | -
UDP-D-glucuronate transport via diffusion (extracellular to periplasm) | UDP-alpha-D-glucuronate(3-) [extracellular space] <=> UDP-alpha-D-glucuronate(3-) [periplasm] | several | - | KMDMHLFH_00276 or KMDMHLFH_01019 or KMDMHLFH_01463 or KMDMHLFH_02299 | -
isethionate transport via diffusion (extracellular to periplasm) | isethionate [extracellular space] <=> isethionate [periplasm] | several | - | KMDMHLFH_00276 or KMDMHLFH_01019 or KMDMHLFH_01463 or KMDMHLFH_02299 | -
UDPglucose transport via diffusion (extracellular to periplasm) | UDP-alpha-D-glucose(2-) [extracellular space] <=> UDP-alpha-D-glucose(2-) [periplasm] | several | - | KMDMHLFH_00276 or KMDMHLFH_01019 or KMDMHLFH_01463 or KMDMHLFH_02299 | -
UDPgalactose transport via diffusion (extracellular to periplasm) | UDP-alpha-D-galactose(2-) [extracellular space] <=> UDP-alpha-D-galactose(2-) [periplasm] | several | - | KMDMHLFH_01019 or KMDMHLFH_01463 or KMDMHLFH_02299 or KMDMHLFH_00276 | -
N-acetyl-D-glucosamine 1-phosphate transport via diffusion (extracellular to periplasm) | N-acetyl-alpha-D-glucosamine 1-phosphate(2-) [extracellular space] <=> N-acetyl-alpha-D-glucosamine 1-phosphate(2-) [periplasm] | several | - | KMDMHLFH_00276 or KMDMHLFH_01019 or KMDMHLFH_01463 or KMDMHLFH_02299 | -
UDP-N-acetyl-D-glucosamine transport via diffusion (extracellular to periplasm) | UDP-N-acetyl-alpha-D-glucosamine(2-) [extracellular space] <=> UDP-N-acetyl-alpha-D-glucosamine(2-) [periplasm] | several | - | KMDMHLFH_00276 or KMDMHLFH_01019 or KMDMHLFH_01463 or KMDMHLFH_02299 | -
UDP-N-acetyl-D-galactosamine transport via diffusion (extracellular to periplasm) | UDP-N-acetyl-alpha-D-galactosamine(2-) [extracellular space] <=> UDP-N-acetyl-alpha-D-galactosamine(2-) [periplasm] | several | - | KMDMHLFH_00276 or KMDMHLFH_01019 or KMDMHLFH_01463 or KMDMHLFH_02299 | -
Cyanide transport via diffusion (extracellular to periplasm) | hydrogen cyanide [extracellular space] <=> hydrogen cyanide [periplasm] | several | - | KMDMHLFH_00276 or KMDMHLFH_01019 or KMDMHLFH_01463 or KMDMHLFH_02299 | -
sulfite transport via diffusion (extracellular to periplasm) | sulfite [extracellular space] <=> sulfite [periplasm] | several | - | KMDMHLFH_00276 or KMDMHLFH_01019 or KMDMHLFH_01463 or KMDMHLFH_02299 | -
Thiocyanate transport via diffusion (extracellular to periplasm) | thiocyanate [extracellular space] <=> thiocyanate [periplasm] | several | - | KMDMHLFH_00276 or KMDMHLFH_01019 or KMDMHLFH_01463 or KMDMHLFH_02299 | -
L-methionine S-oxide diffusion (extracellular) | L-methionine (S)-S-oxide [extracellular space] <=> L-methionine (S)-S-oxide [periplasm] | several | - | KMDMHLFH_00276 or KMDMHLFH_01019 or KMDMHLFH_01463 or KMDMHLFH_02299 | -
L-methionine R-oxide diffusion (extracellular) | L-methionine (R)-S-oxide [extracellular space] <=> L-methionine (R)-S-oxide [periplasm] | several | - | KMDMHLFH_00276 or KMDMHLFH_01019 or KMDMHLFH_01463 or KMDMHLFH_02299 | -
3UMP transport via diffusion (extracellular to periplasm) | 3'-UMP(2-) [extracellular space] <=> 3'-UMP(2-) [periplasm] | several | - | KMDMHLFH_00276 or KMDMHLFH_01019 or KMDMHLFH_01463 or KMDMHLFH_02299 | -
methanesulfonate transport via diffusion (extracellular to periplasm) | methanesulfonate [extracellular space] <=> methanesulfonate [periplasm] | several | - | KMDMHLFH_00276 or KMDMHLFH_01019 or KMDMHLFH_01463 or KMDMHLFH_02299 | -
3GMP transport via diffusion (extracellular to periplasm) | guanosine 3'-monophosphate(2-) [extracellular space] <=> guanosine 3'-monophosphate(2-) [periplasm] | several | - | KMDMHLFH_00276 or KMDMHLFH_01019 or KMDMHLFH_01463 or KMDMHLFH_02299 | -
sulfate transport via diffusion (extracellular to periplasm) | sulfate [extracellular space] <=> sulfate [periplasm] | several | - | KMDMHLFH_00276 or KMDMHLFH_01019 or KMDMHLFH_01463 or KMDMHLFH_02299 | -
dopamine transport via diffusion (extracellular to periplasm) | dopaminium(1+) [extracellular space] <=> dopaminium(1+) [periplasm] | several | - | KMDMHLFH_00276 or KMDMHLFH_01019 or KMDMHLFH_01463 or KMDMHLFH_02299 | -
4-hydroxyphenylacetaldehyde transport via diffusion (extracellular to periplasm) | (4-hydroxyphenyl)acetaldehyde [extracellular space] <=> (4-hydroxyphenyl)acetaldehyde [periplasm] | several | - | KMDMHLFH_00276 or KMDMHLFH_01019 or KMDMHLFH_01463 or KMDMHLFH_02299 | -
spermidine transport via diffusion (extracellular to periplasm) | spermidine(3+) [extracellular space] <=> spermidine(3+) [periplasm] | several | - | KMDMHLFH_02299 or KMDMHLFH_00276 or KMDMHLFH_01019 or KMDMHLFH_01463 | -
ethanolamine transport via diffusion (extracellular) | ethanolaminium(1+) [extracellular space] <=> ethanolaminium(1+) [periplasm] | several | - | KMDMHLFH_00276 or KMDMHLFH_01019 or KMDMHLFH_01463 or KMDMHLFH_02299 | -
glycerophosphserine transport via diffusion (extracellular to periplasm) | sn-glycero-3-phosphoserine(1-) [extracellular space] <=> sn-glycero-3-phosphoserine(1-) [periplasm] | several | - | KMDMHLFH_00276 or KMDMHLFH_01019 or KMDMHLFH_01463 or KMDMHLFH_02299 | -
succinate transport via diffusion (extracellular to periplasm) | succinate(2-) [extracellular space] <=> succinate(2-) [periplasm] | several | - | KMDMHLFH_00276 or KMDMHLFH_01019 or KMDMHLFH_01463 or KMDMHLFH_02299 | -
sucrose transport transport via diffusion (extracellular to periplasm) | sucrose [extracellular space] <=> sucrose [periplasm] | several | - | KMDMHLFH_00276 or KMDMHLFH_01019 or KMDMHLFH_01463 or KMDMHLFH_02299 | -
Glycerol-2-phosphate transport via diffusion (extracellular to periplasm) | glycerol 2-phosphate(2-) [extracellular space] <=> glycerol 2-phosphate(2-) [periplasm] | several | - | KMDMHLFH_00276 or KMDMHLFH_01019 or KMDMHLFH_01463 or KMDMHLFH_02299 | -
phospho-L-serine transport via diffusion (extracellular to periplasm) | O-phosphonato-L-serine(2-) [extracellular space] <=> O-phosphonato-L-serine(2-) [periplasm] | several | - | KMDMHLFH_00276 or KMDMHLFH_01019 or KMDMHLFH_01463 or KMDMHLFH_02299 | -
Tartrate transport via diffusion (extracellular to periplasm) | L-tartrate(2-) [extracellular space] <=> L-tartrate(2-) [periplasm] | several | - | KMDMHLFH_00276 or KMDMHLFH_01019 or KMDMHLFH_01463 or KMDMHLFH_02299 | -
Ribose 5-phosphate transport via diffusion (extracellular to periplasm) | D-ribofuranose 5-phosphate(2-) [extracellular space] <=> D-ribofuranose 5-phosphate(2-) [periplasm] | several | - | KMDMHLFH_00276 or KMDMHLFH_01019 or KMDMHLFH_01463 or KMDMHLFH_02299 | -
phospho-L-threonine transport via diffusion (extracellular to periplasm) | O-phosphonato-L-threonine(2-) [extracellular space] <=> O-phosphonato-L-threonine(2-) [periplasm] | several | - | KMDMHLFH_00276 or KMDMHLFH_01019 or KMDMHLFH_01463 or KMDMHLFH_02299 | -
phopho-L-tyrosine transport via diffusion (extracellular to periplasm) | O(4)-phosphonatotyrosine(2-) [extracellular space] <=> O(4)-phosphonatotyrosine(2-) [periplasm] | several | - | KMDMHLFH_00276 or KMDMHLFH_01019 or KMDMHLFH_01463 or KMDMHLFH_02299 | -
taurine transport via diffusion (extracellular to periplasm) | taurine [extracellular space] <=> taurine [periplasm] | several | - | KMDMHLFH_00276 or KMDMHLFH_01019 or KMDMHLFH_01463 or KMDMHLFH_02299 | -
L-threonine transport via diffusion (extracellular to periplasm) | L-threonine zwitterion [extracellular space] <=> L-threonine zwitterion [periplasm] | several | - | KMDMHLFH_00276 or KMDMHLFH_01019 or KMDMHLFH_01463 or KMDMHLFH_02299 | -
thymidine transport via diffusion (extracellular to periplasm) | thymidine [extracellular space] <=> thymidine [periplasm] | several | - | KMDMHLFH_00276 or KMDMHLFH_01019 or KMDMHLFH_01463 or KMDMHLFH_02299 | -
citrate transport via diffusion (extracellular to periplasm) | citrate(3-) [extracellular space] <=> citrate(3-) [periplasm] | several | - | KMDMHLFH_00276 or KMDMHLFH_01019 or KMDMHLFH_01463 or KMDMHLFH_02299 | -
N-Acetyl-D-glucosamine transport via diffusion (extracellular to periplasm) | N-acetyl-D-glucosamine [extracellular space] <=> N-acetyl-D-glucosamine [periplasm] | several | - | KMDMHLFH_00276 or KMDMHLFH_01019 or KMDMHLFH_01463 or KMDMHLFH_02299 | -
D-methionine transport via diffusion (extracellular to periplasm) | D-Methionine [extracellular space] <=> D-Methionine [periplasm] | several | - | KMDMHLFH_00276 or KMDMHLFH_01019 or KMDMHLFH_01463 or KMDMHLFH_02299 | -
L-methionine transport via diffusion (extracellular to periplasm) | L-methionine [extracellular space] <=> L-methionine [periplasm] | several | - | KMDMHLFH_00276 or KMDMHLFH_01019 or KMDMHLFH_01463 or KMDMHLFH_02299 | -

Subsystem: Transport, Outer Membrane Porin